One subsystem of Shewanella_baltica_S5_bc05_testmultiplegenomes (TheMEMOLab/SalmonMicrobialGenomeAtlas_SMGA), a genome-scale metabolic model of Shewanella baltica: 23 reactions and 29 genes.

1. Aminoacetone:Oxygen Oxidoreductase (Deaminating) (Flavin-Containing), EC 1.4.3.21, 1.4.3.4, 1.4.3.6
   ammonioacetone + Water + O2 => Hydrogen peroxide + methylglyoxal + Ammonium  (cytosol)
   Genes: Shewanella_baltica_S5_bc05__testmultiplegenomes.RAST.CDS.1321

2. aspartate kinase, irreversible
   L-aspartate + ATP => 4-Phospho-L-aspartate + ADP  (cytosol)
   Genes: Shewanella_baltica_S5_bc05__testmultiplegenomes.RAST.CDS.1196 or Shewanella_baltica_S5_bc05__testmultiplegenomes.RAST.CDS.646 or Shewanella_baltica_S5_bc05__testmultiplegenomes.RAST.CDS.3264 or Shewanella_baltica_S5_bc05__testmultiplegenomes.RAST.CDS.4070

3. aspartate-semialdehyde dehydrogenase, EC 1.2.1.11
   L-Aspartate 4-semialdehyde + Nicotinamide adenine dinucleotide phosphate + hydrogenphosphate <=> 4-Phospho-L-aspartate + proton + Nicotinamide adenine dinucleotide phosphate - reduced  (cytosol)
   Genes: Shewanella_baltica_S5_bc05__testmultiplegenomes.RAST.CDS.2837

4. choline dehydrogenase, EC 1.1.1, 1.1.1.1
   Choline + Nicotinamide adenine dinucleotide => betaine aldehyde + proton + Nicotinamide adenine dinucleotide - reduced  (cytosol)
   Genes: Shewanella_baltica_S5_bc05__testmultiplegenomes.RAST.CDS.3203 or (Shewanella_baltica_S5_bc05__testmultiplegenomes.RAST.CDS.3206 or Shewanella_baltica_S5_bc05__testmultiplegenomes.RAST.CDS.2449 or Shewanella_baltica_S5_bc05__testmultiplegenomes.RAST.CDS.2030)

5. betaine-aldehyde dehydrogenase, EC 1.2.1.8
   betaine aldehyde + Water + Nicotinamide adenine dinucleotide => glycine betaine + 2 proton + Nicotinamide adenine dinucleotide - reduced  (cytosol)
   Genes: Shewanella_baltica_S5_bc05__testmultiplegenomes.RAST.CDS.3204

6. betaine-aldehyde dehydrogenase, EC 1.2.1.8
   betaine aldehyde + Water + Nicotinamide adenine dinucleotide phosphate => glycine betaine + 2 proton + Nicotinamide adenine dinucleotide phosphate - reduced  (cytosol)
   Genes: Shewanella_baltica_S5_bc05__testmultiplegenomes.RAST.CDS.3204

7. homoserine dehydrogenase (NADH)
   L-homoserine + Nicotinamide adenine dinucleotide <=> L-Aspartate 4-semialdehyde + proton + Nicotinamide adenine dinucleotide - reduced  (cytosol)
   Genes: Shewanella_baltica_S5_bc05__testmultiplegenomes.RAST.CDS.3264 or Shewanella_baltica_S5_bc05__testmultiplegenomes.RAST.CDS.4070

8. homoserine dehydrogenase (NADPH), EC 1.1.1.3
   L-homoserine + Nicotinamide adenine dinucleotide phosphate <=> L-Aspartate 4-semialdehyde + proton + Nicotinamide adenine dinucleotide phosphate - reduced  (cytosol)
   Genes: Shewanella_baltica_S5_bc05__testmultiplegenomes.RAST.CDS.4070 or Shewanella_baltica_S5_bc05__testmultiplegenomes.RAST.CDS.3264

9. homoserine kinase, EC 2.7.1.39
   ATP + L-homoserine => ADP + proton + O-phosphonato-L-homoserine(2-)  (cytosol)
   Genes: Shewanella_baltica_S5_bc05__testmultiplegenomes.RAST.CDS.3263

10. Threonine Synthase, EC 4.2.3.1
   Water + O-phosphonato-L-homoserine(2-) => hydrogenphosphate + L-threonine  (cytosol)
   Genes: Shewanella_baltica_S5_bc05__testmultiplegenomes.RAST.CDS.3262

11. Threonine aldolase
   L-threonine => Acetaldehyde + Glycine  (cytosol)
   Genes: Shewanella_baltica_S5_bc05__testmultiplegenomes.RAST.CDS.1370

12. glycine-cleavage complex, EC 1.4.4.2
   Glycine + proton + Lipoylprotein => S-Aminomethyldihydrolipoylprotein + Carbon dioxide  (cytosol)
   Genes: Shewanella_baltica_S5_bc05__testmultiplegenomes.RAST.CDS.691

13. glycine cleavage complex, EC 2.1.2.10
   S-Aminomethyldihydrolipoylprotein + 5,6,7,8-Tetrahydrofolate => Dihydrolipolprotein + 5,10-Methylenetetrahydrofolate + Ammonium  (cytosol)
   Genes: Shewanella_baltica_S5_bc05__testmultiplegenomes.RAST.CDS.690 and Shewanella_baltica_S5_bc05__testmultiplegenomes.RAST.CDS.689

14. glycine-cleavage complex, EC 1.8.1.4
   Dihydrolipolprotein + Nicotinamide adenine dinucleotide => proton + Lipoylprotein + Nicotinamide adenine dinucleotide - reduced  (cytosol)
   Genes: Shewanella_baltica_S5_bc05__testmultiplegenomes.RAST.CDS.424

15. glycine C-acetyltransferase, EC 2.3.1.29, 2.3.1.37
   Acetyl-CoA + Glycine <=> L-2-amino-3-oxobutanoic acid + Coenzyme A  (cytosol)
   Genes: Shewanella_baltica_S5_bc05__testmultiplegenomes.RAST.CDS.4670

16. L-threonine dehydrogenase, EC 1.1.1.103
   Nicotinamide adenine dinucleotide + L-threonine => L-2-amino-3-oxobutanoic acid + proton + Nicotinamide adenine dinucleotide - reduced  (cytosol)
   Genes: Shewanella_baltica_S5_bc05__testmultiplegenomes.RAST.CDS.4671

17. L-Threonine Deaminase, EC 4.3.1.19
   L-threonine => 2-Oxobutanoate + Ammonium  (cytosol)
   Genes: Shewanella_baltica_S5_bc05__testmultiplegenomes.RAST.CDS.340

18. 3-Phospho-D-glycerateNAD+ 2-oxidoreductase
   3-Phospho-D-glycerate + Nicotinamide adenine dinucleotide <=> 3-phosphonatooxypyruvate(3-) + proton + Nicotinamide adenine dinucleotide - reduced  (cytosol)
   Genes: Shewanella_baltica_S5_bc05__testmultiplegenomes.RAST.CDS.572 or Shewanella_baltica_S5_bc05__testmultiplegenomes.RAST.CDS.3442 or Shewanella_baltica_S5_bc05__testmultiplegenomes.RAST.CDS.3674

19. Phosphoserine Transaminase, EC 2.6.1.52
   3-phosphonatooxypyruvate(3-) + L-glutamate => 2-Oxoglutarate + O-Phospho-L-serine  (cytosol)
   Genes: Shewanella_baltica_S5_bc05__testmultiplegenomes.RAST.CDS.2368

20. Phosphoserine Phosphatase (L-Serine), EC 3.1.3.3
   Water + O-Phospho-L-serine => hydrogenphosphate + L-serine  (cytosol)
   Genes: Shewanella_baltica_S5_bc05__testmultiplegenomes.RAST.CDS.1606 or Shewanella_baltica_S5_bc05__testmultiplegenomes.RAST.CDS.1094

21. glycine hydroxymethyltransferase
   L-serine + 5,6,7,8-Tetrahydrofolate => Glycine + Water + 5,10-Methylenetetrahydrofolate  (cytosol)
   Genes: Shewanella_baltica_S5_bc05__testmultiplegenomes.RAST.CDS.1153

22. serine-pyruvate aminotransferase, EC 2.6.1.51
   Pyruvate + L-serine <=> L-alanine + 3-hydroxypyruvate  (cytosol)
   Genes: Shewanella_baltica_S5_bc05__testmultiplegenomes.RAST.CDS.341

23. L-allo-Threonine Aldolase
   L-Allo-threonine => Acetaldehyde + Glycine  (cytosol)
   Genes: Shewanella_baltica_S5_bc05__testmultiplegenomes.RAST.CDS.1370

Subsystem: Glycine, serine, alanine, and threonine metabolism